A KEGG organism pathway
Organism: Intestinibacter bartlettii (Prokaryotes > Bacteria > Clostridia > Intestinibacter)
Genes are placed on KEGG's reference pathway by orthology. The organism may not use every step.
Only part of this genome's gene assignments is listed here.

## Reactions
- Nitrogen => Ammonia. 16 ATP + Nitrogen + 8 Reduced ferredoxin + 8 H+ + 16 H2O <=> 16 Orthophosphate + 16 ADP + 8 Oxidized ferredoxin + 2 Ammonia + Hydrogen (R05185, EC 1.18.6.1). Catalysed by nitrogenase iron protein NifH: NQ514_07445.

The pathway described above: Nitrogen cycle - Intestinibacter bartlettii
KEGG pathway ibr01310
Class: Pathway map

This map is essentially the same as map00910 Nitrogen metabolism, but an emphasis here is how chemical compounds are transformed as a biogeochemical cycle and how different microorganisms are involved in specific transformation processes represented by KEGG module M numbers. They include: nitrogen fixation of converting atmospheric nitrogen to ammonia by diazotrophs, such as Rhizobium and Klebsiella, nitrification or oxidation of ammonia to nitrite and nitrate by denitrifying bacteria, such as Nitrosospira, denitrification or reduction of nitrate ultimately to molecular nitrogen by denitrifying bacteria, such as Pseudomonas, dissimilatory nitrate reduction from nitrate to ammonia by many bacteria including Enterobacteria, and annamox or anaerobic ammonium oxidation for conversion of nitrite and ammonium ion directly to molecular nitrogen by certain Planctomycetota. In the nitrogen cycle, eukaryotes are involved only in the energy-consuming assimilatory nitrate reduction. More details of organism groups responsible for each transformation step can be viewed from Taxonomy mapping.
